Tryptophan metabolism in an organism or community that the file does not name
Subsystem of E. coli MG1655 (complicatedZ/CGP), a genome-scale metabolic model of an organism or community that the file does not name. It holds 3 reactions and 2 genes.
The model file names no subsystems; reactions are grouped by the subsystem or pathway that their identifiers have in BiGG, VMH, KEGG or MetaCyc, so a group may be only a fragment of its pathway.

1. L-tryptophan indole-lyase (deaminating; pyruvate-forming) (rxn00473_c0), EC 4.1.99.1
   H2O + L-Tryptophan → NH3 + Pyruvate + indol  (cytosol)
   Genes: JFOAJCFA_03901

2. Indole-3-acetamide amidohydrolase (rxn02222_c0), EC 3.5.1.4
   H2O + Indole-3-acetamide → NH3 + Indoleacetate  (cytosol)
   Genes: JFOAJCFA_00230

3. rxn02989 (rxn02989_c0)
   2-Amino-3-carboxymuconate semialdehyde → H2O + Quinolinate  (cytosol)